One subsystem of ecModel_batch (SysBioChalmers/EnzymeConstrained_humanModels), a genome-scale metabolic model of Homo sapiens: 37 reactions and 15 genes.

1. (No1)
   LacCer pool [cytosol] + UDP-N-acetylglucosamine [cytosol] + 0.00029869 prot_Q9BYG0 [extracellular] => H+ [cytosol] + lc3Cer [cytosol] + UDP [cytosol]
   Genes: B3GNT5

2. (No1)
   lc3Cer [cytosol] + UDP-galactose [cytosol] + 5.4616e-08 prot_Q9Y2C3 [extracellular] => H+ [cytosol] + lc4Cer [cytosol] + UDP [cytosol]
   Genes: B3GALT5

3. (No1)
   lc4Cer [cytosol] + UDP-galactose [cytosol] + 5.4616e-08 prot_Q8N5D6 [extracellular] => G00038 [cytosol] + H+ [cytosol] + UDP [cytosol]
   Genes: GBGT1

4. (arm)
   lc3Cer + UDP-galactose => pmet_HMR_0875  (cytosol)
   Genes: B4GALT1 or B4GALT2 or B4GALT4 or B4GALT3

5. (No1)
   5.4616e-08 prot_P15291 [extracellular] + pmet_HMR_0875 [cytosol] => H+ [cytosol] + paragloboside [cytosol] + UDP [cytosol]
   Genes: B4GALT1

6. (No1)
   CMP-N-acetylneuraminate [cytosol] + paragloboside [cytosol] + 0.00047081 prot_Q9Y274 [extracellular] => CMP [cytosol] + H+ [cytosol] + sialyl-3-paragloboside [cytosol]
   Genes: ST3GAL6

7. (No1)
   GDP-L-fucose [cytosol] + sialyl-3-paragloboside [cytosol] + 0.039683 prot_P22083 [extracellular] => GDP [cytosol] + H+ [cytosol] + IV3NeuAc,III3Fuc-nLc4Cer [cytosol]
   Genes: FUT4

8. (arm)
   paragloboside + UDP-N-acetylglucosamine => pmet_HMR_0889  (cytosol)
   Genes: B3GNT2 or B4GAT1 or B3GNT4 or B3GNT3

9. (No1)
   0.0015694 prot_Q9NY97 [extracellular] + pmet_HMR_0889 [cytosol] => H+ [cytosol] + nLc5Cer [cytosol] + UDP [cytosol]
   Genes: B3GNT2

10. (arm)
   nLc5Cer + UDP-galactose => pmet_HMR_0890  (cytosol)
   Genes: B4GALT1 or B4GALT2 or B4GALT4 or B4GALT3

11. (No1)
   5.4616e-08 prot_P15291 [extracellular] + pmet_HMR_0890 [cytosol] => H+ [cytosol] + nLc6Cer [cytosol] + UDP [cytosol]
   Genes: B4GALT1

12. (arm)
   nLc6Cer + UDP-N-acetylglucosamine => pmet_HMR_0891  (cytosol)
   Genes: B3GNT2 or B4GAT1 or B3GNT4 or B3GNT3

13. (No1)
   0.0015694 prot_Q9NY97 [extracellular] + pmet_HMR_0891 [cytosol] => H+ [cytosol] + nLc7Cer [cytosol] + UDP [cytosol]
   Genes: B3GNT2

14. (No1)
   nLc7Cer [cytosol] + UDP-galactose [cytosol] + 0.0015694 prot_Q9Y2A9 [extracellular] => H+ [cytosol] + nLc8Cer [cytosol] + UDP [cytosol]
   Genes: B3GNT3

15. (No1)
   GDP-L-fucose [cytosol] + nLc8Cer [cytosol] + 0.039683 prot_P22083 [extracellular] => G00084 [cytosol] + GDP [cytosol] + H+ [cytosol]
   Genes: FUT4

16. (No1)
   G00084 [cytosol] + GDP-L-fucose [cytosol] + 0.039683 prot_P22083 [extracellular] => G00085 [cytosol] + GDP [cytosol] + H+ [cytosol]
   Genes: FUT4

17. (No1)
   G00085 [cytosol] + GDP-L-fucose [cytosol] + 0.039683 prot_P22083 [extracellular] => G00086 [cytosol] + GDP [cytosol] + H+ [cytosol]
   Genes: FUT4

18. (No2)
   0.00029869 prot_O43505 [extracellular] + pmet_HMR_0891 [cytosol] => H+ [cytosol] + nLc7Cer [cytosol] + UDP [cytosol]
   Genes: B4GAT1

19. (No3)
   0.0015694 prot_Q9C0J1 [extracellular] + pmet_HMR_0891 [cytosol] => H+ [cytosol] + nLc7Cer [cytosol] + UDP [cytosol]
   Genes: B3GNT4

20. (No4)
   0.0015694 prot_Q9Y2A9 [extracellular] + pmet_HMR_0891 [cytosol] => H+ [cytosol] + nLc7Cer [cytosol] + UDP [cytosol]
   Genes: B3GNT3

21. (No1)
   GDP-L-fucose [cytosol] + nLc6Cer [cytosol] + 2.6558e-08 prot_P19526 [extracellular] => GDP [cytosol] + H+ [cytosol] + VI2Fuc-nLc6 [cytosol]
   Genes: FUT1

22. (No1)
   GDP-L-fucose [cytosol] + VI2Fuc-nLc6 [cytosol] + 0.039683 prot_P22083 [extracellular] => G00081 [cytosol] + GDP [cytosol] + H+ [cytosol]
   Genes: FUT4

23. (No1)
   G00081 [cytosol] + GDP-L-fucose [cytosol] + 0.039683 prot_P22083 [extracellular] => G00082 [cytosol] + GDP [cytosol] + H+ [cytosol]
   Genes: FUT4

24. (No1)
   nLc6Cer [cytosol] + UDP-N-acetylglucosamine [cytosol] + 0.003781 prot_Q8N0V5 [extracellular] => G00077 [cytosol] + H+ [cytosol] + UDP [cytosol]
   Genes: GCNT2

25. (No1)
   CMP-N-acetylneuraminate [cytosol] + nLc6Cer [cytosol] + 0.00047081 prot_Q9Y274 [extracellular] => CMP [cytosol] + H+ [cytosol] + VI3NeuAc-nLc6Cer [cytosol]
   Genes: ST3GAL6

26. (No1)
   GDP-L-fucose [cytosol] + nLc6Cer [cytosol] + 0.039683 prot_P22083 [extracellular] => GDP [cytosol] + H+ [cytosol] + III3Fuc-nLc6Cer [cytosol]
   Genes: FUT4

27. (No2)
   5.4616e-08 prot_O60909 [extracellular] + pmet_HMR_0890 [cytosol] => H+ [cytosol] + nLc6Cer [cytosol] + UDP [cytosol]
   Genes: B4GALT2

28. (No3)
   7.716e-05 prot_O60513 [extracellular] + pmet_HMR_0890 [cytosol] => H+ [cytosol] + nLc6Cer [cytosol] + UDP [cytosol]
   Genes: B4GALT4

29. (No4)
   5.4616e-08 prot_O60512 [extracellular] + pmet_HMR_0890 [cytosol] => H+ [cytosol] + nLc6Cer [cytosol] + UDP [cytosol]
   Genes: B4GALT3

30. (No2)
   pmet_HMR_0889 [cytosol] + 0.00029869 prot_O43505 [extracellular] => H+ [cytosol] + nLc5Cer [cytosol] + UDP [cytosol]
   Genes: B4GAT1

31. (No3)
   0.0015694 prot_Q9C0J1 [extracellular] + pmet_HMR_0889 [cytosol] => H+ [cytosol] + nLc5Cer [cytosol] + UDP [cytosol]
   Genes: B3GNT4

32. (No4)
   0.0015694 prot_Q9Y2A9 [extracellular] + pmet_HMR_0889 [cytosol] => H+ [cytosol] + nLc5Cer [cytosol] + UDP [cytosol]
   Genes: B3GNT3

33. (No2)
   5.4616e-08 prot_O60909 [extracellular] + pmet_HMR_0875 [cytosol] => H+ [cytosol] + paragloboside [cytosol] + UDP [cytosol]
   Genes: B4GALT2

34. (No3)
   7.716e-05 prot_O60513 [extracellular] + pmet_HMR_0875 [cytosol] => H+ [cytosol] + paragloboside [cytosol] + UDP [cytosol]
   Genes: B4GALT4

35. (No4)
   5.4616e-08 prot_O60512 [extracellular] + pmet_HMR_0875 [cytosol] => H+ [cytosol] + paragloboside [cytosol] + UDP [cytosol]
   Genes: B4GALT3

36. UDP-Alpha-D-Galactose:Sphingosine 1-Beta-Galactosyltransferase, EC 2.4.1.23
   sphingosine + UDP-galactose => H+ + psychosine + UDP  (cytosol)

37. (reversible), EC 2.4.1.23
   H+ + psychosine + UDP => sphingosine + UDP-galactose  (cytosol)

Genes: B3GNT5, B3GALT5, GBGT1, B4GALT1, B4GALT2, B4GALT4, B4GALT3, ST3GAL6, FUT4, B3GNT2, B4GAT1, B3GNT4, B3GNT3, FUT1, GCNT2

Subsystem: Glycosphingolipid biosynthesis-lacto and neolacto series